# Biosynthesis of cofactors - Winogradskyella sp. PG-2
KEGG pathway win01240
Organism: Winogradskyella sp. PG-2 (Prokaryotes > Bacteria > Bacteroidota > Winogradskyella)
Projected from a reference pathway through KEGG orthologs, so not all of it need apply to this organism.
Class: Pathway map

[Heme biosynthesis, plants and bacteria, glutamate => heme (module M00121, complete in this genome)]
Step 1: L-Glutamate => L-Glutamyl-tRNA(Glu). tRNA(Glu) + L-Glutamate + ATP <=> L-Glutamyl-tRNA(Glu) + Diphosphate + AMP (R05578, EC 6.1.1.17). Catalysed by glutamyl-tRNA synthetase: WPG_1325.
Step 2: L-Glutamyl-tRNA(Glu) => (S)-4-Amino-5-oxopentanoate. L-Glutamyl-tRNA(Glu) + NADPH + H+ <=> (S)-4-Amino-5-oxopentanoate + tRNA(Glu) + NADP+ (R04109, EC 1.2.1.70). Catalysed by glutamyl-tRNA reductase: WPG_1439.
Step 3: (S)-4-Amino-5-oxopentanoate => 5-Aminolevulinate. 5-Aminolevulinate <=> (S)-4-Amino-5-oxopentanoate (R02272, EC 5.4.3.8). Catalysed by glutamate-1-semialdehyde 2,1-aminomutase: WPG_0663, WPG_0827.
Step 4: 5-Aminolevulinate => Porphobilinogen. 2 5-Aminolevulinate <=> Porphobilinogen + 2 H2O (R00036, EC 4.2.1.24). Catalysed by porphobilinogen synthase: WPG_1426.
Step 5: Porphobilinogen => Hydroxymethylbilane. 4 Porphobilinogen + H2O <=> Hydroxymethylbilane + 4 Ammonia (R00084, EC 2.5.1.61). Catalysed by hydroxymethylbilane synthase: WPG_1438.
Step 6: Hydroxymethylbilane => Uroporphyrinogen III. Hydroxymethylbilane <=> Uroporphyrinogen III + H2O (R03165, EC 4.2.1.75). Catalysed by uroporphyrinogen-III synthase: WPG_1671.
Step 7: Uroporphyrinogen III => Coproporphyrinogen III. Uroporphyrinogen III <=> Coproporphyrinogen III + 4 CO2 (R03197, EC 4.1.1.37). Catalysed by uroporphyrinogen decarboxylase: WPG_1436.
Step 8: Coproporphyrinogen III => Protoporphyrinogen IX. Coproporphyrinogen III + Oxygen <=> Protoporphyrinogen IX + 2 CO2 + 2 H2O (R03220, EC 1.3.3.3). Catalysed by coproporphyrinogen III oxidase: WPG_1431.
Step 9: Protoporphyrinogen IX => Protoporphyrin. Protoporphyrinogen IX + 3 Acceptor <=> Protoporphyrin + 3 Reduced acceptor (R12605, EC 1.3.99.-). Catalysed by protoporphyrinogen IX oxidase: WPG_1446.
Step 10: Protoporphyrin => Heme. Protoporphyrin + Fe2+ <=> Heme + 2 H+ (R00310, EC 4.98.1.1). Catalysed by protoporphyrin/coproporphyrin ferrochelatase: WPG_1443.

[Pyrimidine ribonucleotide biosynthesis, UMP => UDP/UTP,CDP/CTP (module M00052, complete in this genome)]
Step 1: UMP <=> UDP. ATP + UMP <=> ADP + UDP (R00158, EC 2.7.4.22). Catalysed by uridylate kinase: WPG_0976.
Step 2: UDP <=> UTP. ATP + UDP <=> ADP + UTP (R00156, EC 2.7.4.6). Catalysed by nucleoside-diphosphate kinase: WPG_0027.
Step 3: UTP => CTP. ATP + UTP + Ammonia <=> ADP + Orthophosphate + CTP (R00571, EC 6.3.4.2). Catalysed by CTP synthase: WPG_0225. Alternatively: ATP + UTP + L-Glutamine + H2O <=> ADP + Orthophosphate + CTP + L-Glutamate (R00573, EC 6.3.4.2). Catalysed by CTP synthase: WPG_0225.
Step 4: CTP <=> CDP. ATP + CDP <=> ADP + CTP (R00570, EC 2.7.4.6). Catalysed by nucleoside-diphosphate kinase: WPG_0027.

[Coenzyme A biosynthesis, pantothenate => CoA (module M00120, complete in this genome)]
Step 1: Pantothenate => D-4'-Phosphopantothenate. ATP + Pantothenate <=> ADP + D-4'-Phosphopantothenate (R03018, EC 2.7.1.33). Catalysed by type III pantothenate kinase: WPG_1907.
Step 2: D-4'-Phosphopantothenate => (R)-4'-Phosphopantothenoyl-L-cysteine. CTP + D-4'-Phosphopantothenate + L-Cysteine <=> CMP + Diphosphate + (R)-4'-Phosphopantothenoyl-L-cysteine (R04231, EC 6.3.2.5). Catalysed by phosphopantothenoylcysteine decarboxylase / phosphopantothenate---cysteine ligase: WPG_3508.
Step 3: (R)-4'-Phosphopantothenoyl-L-cysteine => Pantetheine 4'-phosphate. (R)-4'-Phosphopantothenoyl-L-cysteine <=> Pantetheine 4'-phosphate + CO2 (R03269, EC 4.1.1.36). Catalysed by phosphopantothenoylcysteine decarboxylase / phosphopantothenate---cysteine ligase: WPG_3508.
Step 4: Pantetheine 4'-phosphate => Dephospho-CoA. ATP + Pantetheine 4'-phosphate <=> Diphosphate + Dephospho-CoA (R03035, EC 2.7.7.3). Catalysed by pantetheine-phosphate adenylyltransferase: WPG_2246.
Step 5: Dephospho-CoA => CoA. ATP + Dephospho-CoA <=> ADP + CoA (R00130, EC 2.7.1.24). Catalysed by dephospho-CoA kinase: WPG_3499.

[Biotin biosynthesis, pimeloyl-ACP/CoA => biotin (module M00123, complete in this genome)]
Step 1: Pimeloyl-[acyl-carrier protein] => 8-Amino-7-oxononanoate. Pimeloyl-[acyl-carrier protein] + L-Alanine <=> 8-Amino-7-oxononanoate + Acyl-carrier protein + CO2 (R10124, EC 2.3.1.47). Catalysed by 8-amino-7-oxononanoate synthase: WPG_1558.
Step 2: New starting compound: Pimeloyl-CoA => 8-Amino-7-oxononanoate. Pimeloyl-CoA + L-Alanine <=> 8-Amino-7-oxononanoate + CoA + CO2 (R03210, EC 2.3.1.47). Catalysed by 8-amino-7-oxononanoate synthase: WPG_1558.
Step 3: 8-Amino-7-oxononanoate => 7,8-Diaminononanoate. S-Adenosyl-L-methionine + 8-Amino-7-oxononanoate <=> S-Adenosyl-4-methylthio-2-oxobutanoate + 7,8-Diaminononanoate (R03231, EC 2.6.1.62). Catalysed by adenosylmethionine---8-amino-7-oxononanoate aminotransferase: WPG_1555.
Step 4: 7,8-Diaminononanoate => Dethiobiotin. ATP + 7,8-Diaminononanoate + CO2 <=> ADP + Orthophosphate + Dethiobiotin (R03182, EC 6.3.3.3). Catalysed by dethiobiotin synthetase: WPG_1556.
Step 5: Dethiobiotin => Biotin. Dethiobiotin + Sulfur donor + 2 S-Adenosyl-L-methionine + 2 e- + 2 H+ <=> Biotin + 2 L-Methionine + 2 5'-Deoxyadenosine (R01078, EC 2.8.1.6). Catalysed by biotin synthase: WPG_1548.

[Adenine ribonucleotide biosynthesis, IMP => ADP,ATP (module M00049, complete in this genome)]
Step 1: IMP => N6-(1,2-Dicarboxyethyl)-AMP. GTP + IMP + L-Aspartate <=> GDP + Orthophosphate + N6-(1,2-Dicarboxyethyl)-AMP (R01135, EC 6.3.4.4). Catalysed by adenylosuccinate synthase: WPG_0269.
Step 2: N6-(1,2-Dicarboxyethyl)-AMP => AMP. N6-(1,2-Dicarboxyethyl)-AMP <=> Fumarate + AMP (R01083, EC 4.3.2.2). Catalysed by adenylosuccinate lyase: WPG_2614.
Step 3: AMP => ADP. ATP + AMP <=> 2 ADP (R00127, EC 2.7.4.3). Catalysed by adenylate kinase: WPG_0363, WPG_0581.
Step 4: ADP => ATP. ATP + NDP <=> ADP + Nucleoside triphosphate (R00331, EC 2.7.4.6). Catalysed by nucleoside-diphosphate kinase: WPG_0027.

[Lipoic acid biosynthesis, plants and bacteria, octanoyl-ACP => dihydrolipoyl-E2/H (module M00881, complete in this genome)]
Step 1: Octanoyl-[acp] => [Lipoyl-carrier protein E2]-N6-octanoyl-L-lysine. Octanoyl-[acp] + Lipoyl-carrier protein E2 <=> [Lipoyl-carrier protein E2]-N6-octanoyl-L-lysine + Acyl-carrier protein (R12427, EC 2.3.1.181). Catalysed by lipoyl(octanoyl) transferase: WPG_0643.
Step 2: [Lipoyl-carrier protein E2]-N6-octanoyl-L-lysine => Enzyme N6-(dihydrolipoyl)lysine. [Lipoyl-carrier protein E2]-N6-octanoyl-L-lysine + [Fe-S] cluster scaffold protein carrying a [4Fe-4S]2+ cluster + 2 S-Adenosyl-L-methionine + 2 Reduced [2Fe-2S] ferredoxin + 8 H+ <=> Enzyme N6-(dihydrolipoyl)lysine + [Fe-S] cluster scaffold protein + 2 Hydrogen sulfide + 4 Fe2+ + 2 L-Methionine + 2 5'-Deoxyadenosine + 2 Oxidized [2Fe-2S] ferredoxin (R12423, EC 2.8.1.8). Catalysed by lipoyl synthase: WPG_2062.
Step 3: From the substrate of step 1: Octanoyl-[acp] => [Glycine cleavage system H]-N6-octanoyl-L-lysine. Octanoyl-[acp] + Glycine cleavage system H <=> [Glycine cleavage system H]-N6-octanoyl-L-lysine + Acyl-carrier protein (R12428, EC 2.3.1.181). Catalysed by lipoyl(octanoyl) transferase: WPG_0643.
Step 4: [Glycine cleavage system H]-N6-octanoyl-L-lysine => Dihydrolipoylprotein. [Glycine cleavage system H]-N6-octanoyl-L-lysine + [Fe-S] cluster scaffold protein carrying a [4Fe-4S]2+ cluster + 2 S-Adenosyl-L-methionine + 2 Reduced [2Fe-2S] ferredoxin + 8 H+ <=> Dihydrolipoylprotein + [Fe-S] cluster scaffold protein + 2 Hydrogen sulfide + 4 Fe2+ + 2 L-Methionine + 2 5'-Deoxyadenosine + 2 Oxidized [2Fe-2S] ferredoxin (R12424, EC 2.8.1.8). Catalysed by lipoyl synthase: WPG_2062.

[Riboflavin biosynthesis, plants and bacteria, GTP => riboflavin/FMN/FAD (module M00125, partly present)]
Step 1: GTP => 2,5-Diamino-6-(5-phospho-D-ribosylamino)pyrimidin-4(3H)-one. GTP + 4 H2O <=> Formate + 2,5-Diamino-6-(5-phospho-D-ribosylamino)pyrimidin-4(3H)-one + 2 Orthophosphate (R00425, EC 3.5.4.25). Catalysed by 3,4-dihydroxy 2-butanone 4-phosphate synthase / GTP cyclohydrolase II: WPG_2738.
Step 2: 2,5-Diamino-6-(5-phospho-D-ribosylamino)pyrimidin-4(3H)-one => 5-Amino-6-(5'-phosphoribosylamino)uracil. 2,5-Diamino-6-(5-phospho-D-ribosylamino)pyrimidin-4(3H)-one + H2O <=> 5-Amino-6-(5'-phosphoribosylamino)uracil + Ammonia (R03459, EC 3.5.4.26). Catalysed by diaminohydroxyphosphoribosylaminopyrimidine deaminase / 5-amino-6-(5-phosphoribosylamino)uracil reductase: WPG_3522.
Step 3: 5-Amino-6-(5'-phosphoribosylamino)uracil => 5-Amino-6-(5'-phospho-D-ribitylamino)uracil. 5-Amino-6-(5'-phospho-D-ribitylamino)uracil + NADP+ <=> 5-Amino-6-(5'-phosphoribosylamino)uracil + NADPH + H+ (R03458, EC 1.1.1.193). Catalysed by diaminohydroxyphosphoribosylaminopyrimidine deaminase / 5-amino-6-(5-phosphoribosylamino)uracil reductase: WPG_3522.
Step 4: 5-Amino-6-(5'-phospho-D-ribitylamino)uracil => 5-Amino-6-(1-D-ribitylamino)uracil. Reaction R07280. No gene is listed for this step.
Step 5: New starting compound: D-Ribulose 5-phosphate => L-3,4-Dihydroxybutan-2-one 4-phosphate. D-Ribulose 5-phosphate <=> L-3,4-Dihydroxybutan-2-one 4-phosphate + Formate (R07281, EC 4.1.99.12). Catalysed by 3,4-dihydroxy 2-butanone 4-phosphate synthase / GTP cyclohydrolase II: WPG_2738.
Step 6: 5-Amino-6-(1-D-ribitylamino)uracil + L-3,4-Dihydroxybutan-2-one 4-phosphate => 6,7-Dimethyl-8-(D-ribityl)lumazine. 5-Amino-6-(1-D-ribitylamino)uracil + L-3,4-Dihydroxybutan-2-one 4-phosphate <=> 6,7-Dimethyl-8-(D-ribityl)lumazine + 2 H2O + Orthophosphate (R04457, EC 2.5.1.78). Catalysed by 6,7-dimethyl-8-ribityllumazine synthase: WPG_0135.
Step 7: 6,7-Dimethyl-8-(D-ribityl)lumazine => Riboflavin. 2 6,7-Dimethyl-8-(D-ribityl)lumazine <=> Riboflavin + 5-Amino-6-(1-D-ribitylamino)uracil (R00066, EC 2.5.1.9). Catalysed by riboflavin synthase: WPG_1259.
Step 8: Riboflavin => FMN. ATP + Riboflavin <=> ADP + FMN (R00549, EC 2.7.1.26). Catalysed by riboflavin kinase / FMN adenylyltransferase: WPG_1077.
Step 9: FMN => FAD. ATP + FMN <=> Diphosphate + FAD (R00161, EC 2.7.7.2). Catalysed by riboflavin kinase / FMN adenylyltransferase: WPG_1077.

[Menaquinone biosynthesis, chorismate (+ polyprenyl-PP) => menaquinol (module M00116, partly present)]
Step 1: Chorismate <=> Isochorismate. Reaction R01717. No gene is listed for this step.
Step 2: Isochorismate => 2-Succinyl-5-enolpyruvyl-6-hydroxy-3-cyclohexene-1-carboxylate. Isochorismate + 2-Oxoglutarate <=> 2-Succinyl-5-enolpyruvyl-6-hydroxy-3-cyclohexene-1-carboxylate + CO2 (R08165, EC 2.2.1.9). Catalysed by 2-succinyl-5-enolpyruvyl-6-hydroxy-3-cyclohexene-1-carboxylate synthase: WPG_3376.
Step 3: 2-Succinyl-5-enolpyruvyl-6-hydroxy-3-cyclohexene-1-carboxylate => (1R,6R)-6-Hydroxy-2-succinylcyclohexa-2,4-diene-1-carboxylate. Reaction R08166. No gene is listed for this step.
Step 4: (1R,6R)-6-Hydroxy-2-succinylcyclohexa-2,4-diene-1-carboxylate => 2-Succinylbenzoate. 2-Succinylbenzoate + H2O <=> (1R,6R)-6-Hydroxy-2-succinylcyclohexa-2,4-diene-1-carboxylate (R04031, EC 4.2.1.113). Catalysed by o-succinylbenzoate synthase: WPG_3338.
Step 5: 2-Succinylbenzoate => 2-Succinylbenzoyl-CoA. ATP + 2-Succinylbenzoate + CoA <=> AMP + Diphosphate + 2-Succinylbenzoyl-CoA (R04030, EC 6.2.1.26). Catalysed by o-succinylbenzoate---CoA ligase: WPG_3336.
Step 6: 2-Succinylbenzoyl-CoA => 1,4-Dihydroxy-2-naphthoyl-CoA. 2-Succinylbenzoyl-CoA <=> 1,4-Dihydroxy-2-naphthoyl-CoA + H2O (R07263, EC 4.1.3.36). Catalysed by naphthoate synthase: WPG_3372.
Step 7: 1,4-Dihydroxy-2-naphthoyl-CoA => 1,4-Dihydroxy-2-naphthoate. 1,4-Dihydroxy-2-naphthoyl-CoA + H2O <=> 1,4-Dihydroxy-2-naphthoate + CoA (R07262, EC 3.1.2.28). Catalysed by 1,4-dihydroxy-2-naphthoyl-CoA hydrolase: WPG_3378.
Step 8: 1,4-Dihydroxy-2-naphthoate + all-trans-Polyprenyl diphosphate => Demethylmenaquinol. all-trans-Polyprenyl diphosphate + 1,4-Dihydroxy-2-naphthoate <=> Demethylmenaquinol + Diphosphate + CO2 (R10757, EC 2.5.1.74). Catalysed by 1,4-dihydroxy-2-naphthoate polyprenyltransferase: WPG_3371.
Step 9: Demethylmenaquinol => Menaquinol. Demethylmenaquinol + S-Adenosyl-L-methionine <=> Menaquinol + S-Adenosyl-L-homocysteine (R09736, EC 2.1.1.163). Catalysed by demethylmenaquinone methyltransferase / 2-methoxy-6-polyprenyl-1,4-benzoquinol methylase: WPG_1994.

[Siroheme biosynthesis, glutamyl-tRNA => siroheme (module M00846, partly present)]
Step 1: L-Glutamyl-tRNA(Glu) => (S)-4-Amino-5-oxopentanoate. Reaction R04109 (WPG_1439), as in step 2 of module M00121.
Step 2: (S)-4-Amino-5-oxopentanoate => 5-Aminolevulinate. Reaction R02272 (WPG_0663, WPG_0827), as in step 3 of module M00121.
Step 3: 5-Aminolevulinate => Porphobilinogen. Reaction R00036 (WPG_1426), as in step 4 of module M00121.
Step 4: Porphobilinogen => Hydroxymethylbilane. Reaction R00084 (WPG_1438), as in step 5 of module M00121.
Step 5: Hydroxymethylbilane => Uroporphyrinogen III. Reaction R03165 (WPG_1671), as in step 6 of module M00121.
Step 6: Uroporphyrinogen III => Precorrin 2. 2 S-Adenosyl-L-methionine + Uroporphyrinogen III <=> 2 S-Adenosyl-L-homocysteine + Precorrin 2 (R03194, EC 2.1.1.107). Catalysed by uroporphyrin-III C-methyltransferase: WPG_0732.
Step 7: Precorrin 2 => Sirohydrochlorin. Precorrin 2 + NAD+ <=> Sirohydrochlorin + NADH + H+ (R03947, EC 1.3.1.76). Catalysed by precorrin-2 dehydrogenase: WPG_0731.
Step 8: Sirohydrochlorin => Siroheme. Reaction R02864. No gene is listed for this step.

[Tetrahydrofolate biosynthesis, mediated by ribA and trpF, GTP => THF (module M00840, partly present)]
Step 1: GTP => 2,5-Diamino-6-(5-phospho-D-ribosylamino)pyrimidin-4(3H)-one. Reaction R00425 (WPG_2738), as in step 1 of module M00125.
Step 2: 2,5-Diamino-6-(5-phospho-D-ribosylamino)pyrimidin-4(3H)-one => Dihydroneopterin phosphate. Reaction R11072. No gene is listed for this step.
Step 3: Dihydroneopterin phosphate => 7,8-Dihydroneopterin. Reaction R04621. No gene is listed for this step.
Step 4: 7,8-Dihydroneopterin => 6-(Hydroxymethyl)-7,8-dihydropterin. 7,8-Dihydroneopterin <=> Glycolaldehyde + 6-(Hydroxymethyl)-7,8-dihydropterin (R03504, EC 4.1.2.25). Catalysed by 7,8-dihydroneopterin aldolase/epimerase/oxygenase: WPG_1317.
Step 5: 6-(Hydroxymethyl)-7,8-dihydropterin => 6-Hydroxymethyl-7,8-dihydropterin diphosphate. Reaction R03503. No gene is listed for this step.
Step 6: From the product of step 4: 6-(Hydroxymethyl)-7,8-dihydropterin => Dihydropteroate. 6-(Hydroxymethyl)-7,8-dihydropterin + 4-Aminobenzoate <=> Dihydropteroate + H2O (R03066, EC 2.5.1.15). Catalysed by dihydropteroate synthase: WPG_0421.
Step 7: From the product of step 5: 6-Hydroxymethyl-7,8-dihydropterin diphosphate => Dihydropteroate. 6-Hydroxymethyl-7,8-dihydropterin diphosphate + 4-Aminobenzoate <=> Diphosphate + Dihydropteroate (R03067, EC 2.5.1.15). Catalysed by dihydropteroate synthase: WPG_0421.
Step 8: Dihydropteroate => Dihydrofolate. ATP + Dihydropteroate + L-Glutamate <=> ADP + Orthophosphate + Dihydrofolate (R02237, EC 6.3.2.12, 6.3.2.17). Catalysed by dihydrofolate synthase / folylpolyglutamate synthase: WPG_0622.
Step 9: Dihydrofolate <=> Tetrahydrofolate. Tetrahydrofolate + NAD+ <=> Dihydrofolate + NADH + H+ (R00936, EC 1.5.1.3). Catalysed by dihydrofolate reductase: WPG_0772. Alternatively: Tetrahydrofolate + NADP+ <=> Dihydrofolate + NADPH + H+ (R00939, EC 1.5.1.3). Catalysed by dihydrofolate reductase: WPG_0772.

[NAD biosynthesis, tryptophan => quinolinate => NAD (module M00912, partly present)]
Step 1: L-Tryptophan => L-Formylkynurenine. L-Tryptophan + Oxygen <=> L-Formylkynurenine (R00678, EC 1.13.11.11). Catalysed by tryptophan 2,3-dioxygenase: WPG_1600.
Step 2: L-Formylkynurenine => L-Kynurenine. Reaction R01959. No gene is listed for this step.
Step 3: L-Kynurenine => 3-Hydroxy-L-kynurenine. L-Kynurenine + Oxygen + NADPH + H+ <=> 3-Hydroxy-L-kynurenine + NADP+ + H2O (R01960, EC 1.14.13.9). Catalysed by kynurenine 3-monooxygenase: WPG_2050.
Step 4: 3-Hydroxy-L-kynurenine => 3-Hydroxyanthranilate. 3-Hydroxy-L-kynurenine + H2O <=> 3-Hydroxyanthranilate + L-Alanine (R02668, EC 3.7.1.3). Catalysed by kynureninase: WPG_2051.
Step 5: 3-Hydroxyanthranilate => 2-Amino-3-carboxymuconate semialdehyde. 3-Hydroxyanthranilate + Oxygen <=> 2-Amino-3-carboxymuconate semialdehyde (R02665, EC 1.13.11.6). Catalysed by 3-hydroxyanthranilate 3,4-dioxygenase: WPG_2041.
Step 6: 2-Amino-3-carboxymuconate semialdehyde => Quinolinate. Quinolinate + H2O <=> 2-Amino-3-carboxymuconate semialdehyde (R04293). Non-enzymatic.
Step 7: Quinolinate => Nicotinate D-ribonucleotide. Nicotinate D-ribonucleotide + Diphosphate + CO2 <=> Quinolinate + 5-Phospho-alpha-D-ribose 1-diphosphate (R03348, EC 2.4.2.19). Catalysed by nicotinate-nucleotide pyrophosphorylase (carboxylating): WPG_2638.
Step 8: Nicotinate D-ribonucleotide => Deamino-NAD+. ATP + Nicotinate D-ribonucleotide <=> Diphosphate + Deamino-NAD+ (R03005, EC 2.7.7.18). Catalysed by nicotinate-nucleotide adenylyltransferase: WPG_1528.
Step 9: Deamino-NAD+ => NAD+. ATP + Deamino-NAD+ + Ammonia <=> AMP + Diphosphate + NAD+ (R00189, EC 6.3.1.5). Catalysed by NAD+ synthase: WPG_0698.

[De novo pyrimidine biosynthesis, glutamine (+ PRPP) => UMP (module M00051, partly present)]
Step 1: L-Glutamine => Carbamoyl phosphate. 2 ATP + L-Glutamine + HCO3- + H2O <=> 2 ADP + Orthophosphate + L-Glutamate + Carbamoyl phosphate (R00575, EC 6.3.5.5). Catalysed by carbamoyl-phosphate synthase large subunit: WPG_0823, WPG_2596, WPG_3229; carbamoyl-phosphate synthase small subunit: WPG_0511.
Step 2: Carbamoyl phosphate => N-Carbamoyl-L-aspartate. Carbamoyl phosphate + L-Aspartate <=> Orthophosphate + N-Carbamoyl-L-aspartate (R01397, EC 2.1.3.2). Catalysed by aspartate carbamoyltransferase catalytic subunit: WPG_2913.
Step 3: N-Carbamoyl-L-aspartate => (S)-Dihydroorotate. (S)-Dihydroorotate + H2O <=> N-Carbamoyl-L-aspartate (R01993, EC 3.5.2.3). Catalysed by dihydroorotase: WPG_1674, WPG_2997.
Step 4: (S)-Dihydroorotate => Orotate. (S)-Dihydroorotate + Quinone <=> Orotate + Hydroquinone (R01868, EC 1.3.5.2). Catalysed by dihydroorotate dehydrogenase: WPG_0065.
Step 5: Orotate + 5-Phospho-alpha-D-ribose 1-diphosphate => Orotidine 5'-phosphate. Orotidine 5'-phosphate + Diphosphate <=> Orotate + 5-Phospho-alpha-D-ribose 1-diphosphate (R01870, EC 2.4.2.10). Catalysed by orotate phosphoribosyltransferase: WPG_0499.
Step 6: Orotidine 5'-phosphate => UMP. Orotidine 5'-phosphate <=> UMP + CO2 (R00965, EC 4.1.1.23). Catalysed by orotidine-5'-phosphate decarboxylase: WPG_0362.

[Pimeloyl-ACP biosynthesis, BioC-BioH pathway, malonyl-ACP => pimeloyl-ACP (module M00572, partly present)]
Step 1: Malonyl-[acyl-carrier protein] => Malonyl-[acp] methyl ester. Reaction R09543. No gene is listed for this step.
Step 2: Malonyl-[acp] methyl ester => 3-Ketoglutaryl-[acp] methyl ester. Malonyl-[acp] methyl ester + Malonyl-[acyl-carrier protein] <=> 3-Ketoglutaryl-[acp] methyl ester + CO2 + Acyl-carrier protein (R10115, EC 2.3.1.179). Catalysed by 3-oxoacyl-[acyl-carrier-protein] synthase II: WPG_1210.
Step 3: 3-Ketoglutaryl-[acp] methyl ester => 3-Hydroxyglutaryl-[acp] methyl ester. 3-Ketoglutaryl-[acp] methyl ester + NADPH + H+ <=> 3-Hydroxyglutaryl-[acp] methyl ester + NADP+ (R10116, EC 1.1.1.100). Catalysed by 3-oxoacyl-[acyl-carrier protein] reductase: WPG_0611, WPG_2042, WPG_3018, WPG_3199.
Step 4: 3-Hydroxyglutaryl-[acp] methyl ester => Enoylglutaryl-[acp] methyl ester. Reaction R10117. No gene is listed for this step.
Step 5: Enoylglutaryl-[acp] methyl ester => Glutaryl-[acp] methyl ester. Enoylglutaryl-[acp] methyl ester + NADPH + H+ <=> Glutaryl-[acp] methyl ester + NADP+ (R10118, EC 1.3.1.10). Catalysed by enoyl-[acyl-carrier protein] reductase I: WPG_3504.
Step 6: Glutaryl-[acp] methyl ester => 3-Ketopimeloyl-[acp] methyl ester. Glutaryl-[acp] methyl ester + Malonyl-[acyl-carrier protein] <=> 3-Ketopimeloyl-[acp] methyl ester + CO2 + Acyl-carrier protein (R10119, EC 2.3.1.179). Catalysed by 3-oxoacyl-[acyl-carrier-protein] synthase II: WPG_1210.
Step 7: 3-Ketopimeloyl-[acp] methyl ester => 3-Hydroxypimeloyl-[acp] methyl ester. 3-Ketopimeloyl-[acp] methyl ester + NADPH + H+ <=> 3-Hydroxypimeloyl-[acp] methyl ester + NADP+ (R10120, EC 1.1.1.100). Catalysed by 3-oxoacyl-[acyl-carrier protein] reductase: WPG_0611, WPG_2042, WPG_3018, WPG_3199.
Step 8: 3-Hydroxypimeloyl-[acp] methyl ester => Enoylpimeloyl-[acp] methyl ester. Reaction R10121. No gene is listed for this step.
Step 9: Enoylpimeloyl-[acp] methyl ester => Pimeloyl-[acyl-carrier protein] methyl ester. Enoylpimeloyl-[acp] methyl ester + NADPH + H+ <=> Pimeloyl-[acyl-carrier protein] methyl ester + NADP+ (R10122, EC 1.3.1.10). Catalysed by enoyl-[acyl-carrier protein] reductase I: WPG_3504.
Step 10: Pimeloyl-[acyl-carrier protein] methyl ester => Pimeloyl-[acyl-carrier protein]. Reaction R09725. No gene is listed for this step.

[Pantothenate biosynthesis, valine/L-aspartate => pantothenate (module M00119, partly present)]
Step 1: L-Valine <=> 3-Methyl-2-oxobutanoic acid. L-Valine + 2-Oxoglutarate <=> 3-Methyl-2-oxobutanoic acid + L-Glutamate (R01214, EC 2.6.1.42). Catalysed by branched-chain amino acid aminotransferase: WPG_0338, WPG_0674, WPG_2670.
Step 2: 3-Methyl-2-oxobutanoic acid => 2-Dehydropantoate. 5,10-Methylenetetrahydrofolate + 3-Methyl-2-oxobutanoic acid + H2O <=> Tetrahydrofolate + 2-Dehydropantoate (R01226, EC 2.1.2.11). Catalysed by 3-methyl-2-oxobutanoate hydroxymethyltransferase: WPG_3405.
Step 3: 2-Dehydropantoate => (R)-Pantoate. Reaction R02472. No gene is listed for this step.
Step 4: New starting compound: L-Aspartate => beta-Alanine. L-Aspartate <=> beta-Alanine + CO2 (R00489, EC 4.1.1.11). Catalysed by aspartate 1-decarboxylase: WPG_1580.
Step 5: (R)-Pantoate + beta-Alanine => Pantothenate. ATP + (R)-Pantoate + beta-Alanine <=> AMP + Diphosphate + Pantothenate (R02473, EC 6.3.2.1). Catalysed by pantoate--beta-alanine ligase: WPG_1579.

[C1-unit interconversion, prokaryotes (module M00140, partly present)]
Step 1: Tetrahydrofolate => 5,10-Methylenetetrahydrofolate. 5,10-Methylenetetrahydrofolate + Glycine + H2O <=> Tetrahydrofolate + L-Serine (R00945, EC 2.1.2.1). Catalysed by glycine hydroxymethyltransferase: WPG_3464.
Step 2: 5,10-Methylenetetrahydrofolate <=> 5,10-Methenyltetrahydrofolate. 5,10-Methylenetetrahydrofolate + NADP+ <=> 5,10-Methenyltetrahydrofolate + NADPH (R01220, EC 1.5.1.5). Catalysed by methylenetetrahydrofolate dehydrogenase (NADP+) / methenyltetrahydrofolate cyclohydrolase: WPG_0483.
Step 3: 5,10-Methenyltetrahydrofolate <=> 10-Formyltetrahydrofolate. 5,10-Methenyltetrahydrofolate + H2O <=> 10-Formyltetrahydrofolate + H+ (R01655, EC 3.5.4.9). Catalysed by methylenetetrahydrofolate dehydrogenase (NADP+) / methenyltetrahydrofolate cyclohydrolase: WPG_0483.
Step 4: 10-Formyltetrahydrofolate => Tetrahydrofolate. Reaction R00943. No gene is listed for this step.

[Further reactions]
  Thiamin monophosphate => Thiamin diphosphate. ATP + Thiamin monophosphate <=> ADP + Thiamin diphosphate (R00617, EC 2.7.4.16). Catalysed by thiamine-monophosphate kinase: WPG_1183.
  2-Methoxy-6-all-trans-polyprenyl-1,4-benzoquinol => 5-Methoxy-2-methyl-3-(all-trans-polyprenyl)benzene-1,4-diol. S-Adenosyl-L-methionine + 2-Methoxy-6-all-trans-polyprenyl-1,4-benzoquinol <=> S-Adenosyl-L-homocysteine + 5-Methoxy-2-methyl-3-(all-trans-polyprenyl)benzene-1,4-diol (R09737, EC 2.1.1.201). Catalysed by demethylmenaquinone methyltransferase / 2-methoxy-6-polyprenyl-1,4-benzoquinol methylase: WPG_1994.
  Cob(II)yrinate a,c diamide => Adenosyl cobyrinate a,c diamide. 2 ATP + 2 Cob(II)yrinate a,c diamide + [Reduced NADPH---hemoprotein reductase] <=> 2 Triphosphate + 2 Adenosyl cobyrinate a,c diamide + [Oxidized NADPH---hemoprotein reductase] (R12184, EC 2.5.1.17). Catalysed by cob(I)alamin adenosyltransferase: WPG_0194.
  Coproporphyrin III => Fe-coproporphyrin III. Fe-coproporphyrin III + 2 H+ <=> Coproporphyrin III + Fe2+ (R11329, EC 4.99.1.9). Catalysed by protoporphyrin/coproporphyrin ferrochelatase: WPG_1443.
  Glycine => Iminoglycine. Glycine + Oxygen <=> Iminoglycine + Hydrogen peroxide (R07463, EC 1.4.3.19). Catalysed by glycine oxidase: WPG_2112.
  D-Fructose 6-phosphate => D-Mannose 6-phosphate. D-Mannose 6-phosphate <=> D-Fructose 6-phosphate (R00772, EC 5.3.1.8). Catalysed by mannose-6-phosphate isomerase: WPG_1753.
  UDP-glucose => UDP-glucuronate. UDP-glucose + H2O + 2 NAD+ <=> UDP-glucuronate + 2 NADH + 2 H+ (R00286, EC 1.1.1.22). Catalysed by UDPglucose 6-dehydrogenase: WPG_3215.
  L-Gulonate => L-Gulono-1,4-lactone. L-Gulono-1,4-lactone + H2O <=> L-Gulonate (R02933, EC 3.1.1.17). Catalysed by gluconolactonase: WPG_1282.
  2-Oxo-3-hydroxy-4-phosphobutanoate <=> O-Phospho-4-hydroxy-L-threonine. O-Phospho-4-hydroxy-L-threonine + 2-Oxoglutarate <=> 2-Oxo-3-hydroxy-4-phosphobutanoate + L-Glutamate (R05085, EC 2.6.1.52). Catalysed by phosphoserine aminotransferase: WPG_3258.
  3-Amino-2-oxopropyl phosphate => Pyridoxine phosphate. 3-Amino-2-oxopropyl phosphate + 1-Deoxy-D-xylulose 5-phosphate <=> Pyridoxine phosphate + Orthophosphate + 2 H2O (R05838, EC 2.6.99.2). Catalysed by pyridoxine 5-phosphate synthase: WPG_0852.
  Pyridoxine phosphate => Pyridoxal phosphate. Pyridoxine phosphate + Oxygen <=> Hydrogen peroxide + Pyridoxal phosphate (R00278, EC 1.4.3.5). Catalysed by pyridoxamine 5'-phosphate oxidase: WPG_2917.
  3-Aminopropanal => beta-Alanine. 3-Aminopropanal + NAD+ + H2O <=> beta-Alanine + NADH + H+ (R00904, EC 1.2.1.3). Catalysed by aldehyde dehydrogenase (NAD+): WPG_0936.
  8-Amino-7-(carboxyamino)nonanoate => Dethiobiotin. 8-Amino-7-(carboxyamino)nonanoate + ATP <=> Dethiobiotin + ADP + Orthophosphate (R12934, EC 6.3.3.3). Catalysed by dethiobiotin synthetase: WPG_1556.
  gamma-L-Glutamyl-L-cysteine => Glutathione. ATP + gamma-L-Glutamyl-L-cysteine + Glycine <=> ADP + Orthophosphate + Glutathione (R00497, EC 6.3.2.3). Catalysed by glutathione synthase: WPG_3052.
  Chorismate => 4-Amino-4-deoxychorismate. Chorismate + L-Glutamine <=> 4-Amino-4-deoxychorismate + L-Glutamate (R01716, EC 2.6.1.85). Catalysed by para-aminobenzoate synthetase component I: WPG_3422.
  Phylloquinol => Vitamin K1 epoxide. Gla protein + Vitamin K1 epoxide + H2O <=> Gla protein precursor + Phylloquinol + CO2 + Oxygen (R05144, EC 4.1.1.90). Catalysed by vitamin K-dependent gamma-carboxylase: WPG_1078.
  Heme => Heme O. Heme + H2O + trans,trans-Farnesyl diphosphate <=> Heme O + Diphosphate (R07411, EC 2.5.1.141). Catalysed by heme o synthase: WPG_0887.
  Heme O => Heme A. Heme O + H2O + 2 Acceptor <=> Heme A + 2 Reduced acceptor (R07412, EC 1.17.99.9). Catalysed by heme a synthase: WPG_0294.
  GTP => 7,8-Dihydroneopterin 3'-triphosphate. GTP + H2O <=> 7,8-Dihydroneopterin 3'-triphosphate + Formate (R00424, EC 3.5.4.16). Catalysed by GTP cyclohydrolase IA: WPG_0437, WPG_2690.
  7,8-Dihydroneopterin 3'-triphosphate => 6-Pyruvoyltetrahydropterin. 7,8-Dihydroneopterin 3'-triphosphate <=> 6-Pyruvoyltetrahydropterin + Triphosphate (R04286, EC 4.2.3.12). Catalysed by 6-pyruvoyltetrahydropterin/6-carboxytetrahydropterin synthase: WPG_1225, WPG_2456.
  Menaquinol => 2,3-Epoxymenaquinone. 2,3-Epoxymenaquinone + Gla protein + H2O <=> Menaquinol + Gla protein precursor + CO2 + Oxygen (R09991, EC 4.1.1.90). Catalysed by vitamin K-dependent gamma-carboxylase: WPG_1078.
  NAD+ => NADP+. ATP + NAD+ <=> ADP + NADP+ (R00104, EC 2.7.1.23). Catalysed by NAD+ kinase: WPG_0854.
  Dihydrofolate <=> Folate. Dihydrofolate + NAD+ <=> Folate + NADH + H+ (R02235, EC 1.5.1.3). Catalysed by dihydrofolate reductase: WPG_0772.
  Folate => Tetrahydrofolate. Tetrahydrofolate + 2 NAD+ <=> Folate + 2 NADH + 2 H+ (R00937, EC 1.5.1.3). Catalysed by dihydrofolate reductase: WPG_0772.
  Tetrahydrofolate <=> THF-L-glutamate. ATP + Tetrahydrofolate + L-Glutamate <=> ADP + Orthophosphate + THF-L-glutamate (R00942, EC 6.3.2.17). Catalysed by dihydrofolate synthase / folylpolyglutamate synthase: WPG_0622.
  Folate => Tetrahydrofolate. Tetrahydrofolate + 2 NADP+ <=> Folate + 2 NADPH + 2 H+ (R00940, EC 1.5.1.3). Catalysed by dihydrofolate reductase: WPG_0772.
  Dihydrofolate <=> Folate. Dihydrofolate + NADP+ <=> Folate + NADPH + H+ (R02236, EC 1.5.1.3). Catalysed by dihydrofolate reductase: WPG_0772.
  UDP-glucuronate <=> UDP-D-galacturonate (R01385, EC 5.1.3.6). Catalysed by UDP-glucuronate 4-epimerase: WPG_3214.
  Enzyme N6-(dihydrolipoyl)lysine <=> Enzyme N6-(lipoyl)lysine. Enzyme N6-(dihydrolipoyl)lysine + NAD+ <=> Enzyme N6-(lipoyl)lysine + NADH + H+ (R07618, EC 1.8.1.4). Catalysed by dihydrolipoyl dehydrogenase: WPG_2888, WPG_3438.
  L-Methionine => S-Adenosyl-L-methionine. Orthophosphate + Diphosphate + S-Adenosyl-L-methionine <=> ATP + L-Methionine + H2O (R00177, EC 2.5.1.6). Catalysed by S-adenosylmethionine synthetase: WPG_0741.
  Cob(I)alamin => Cobamide coenzyme. ATP + Cob(I)alamin <=> Triphosphate + Cobamide coenzyme (R01492, EC 2.5.1.17). Catalysed by cob(I)alamin adenosyltransferase: WPG_0194.
  3-(4-Hydroxyphenyl)pyruvate => Homogentisate. 3-(4-Hydroxyphenyl)pyruvate + Oxygen <=> Homogentisate + CO2 (R02521, EC 1.13.11.27). Catalysed by 4-hydroxyphenylpyruvate dioxygenase: WPG_1598.
  L-Cysteine => [Enzyme]-S-sulfanylcysteine. [Enzyme]-cysteine + L-Cysteine <=> [Enzyme]-S-sulfanylcysteine + L-Alanine (R07460, EC 2.8.1.7). Catalysed by cysteine desulfurase: WPG_2876.
  7,8-Dihydrobiopterin => Tetrahydrobiopterin. Tetrahydrobiopterin + NADP+ <=> 7,8-Dihydrobiopterin + NADPH + H+ (R11765, EC 1.5.1.3). Catalysed by dihydrofolate reductase: WPG_0772.
  THF-polyglutamate <=> THF-polyglutamate. ATP + THF-polyglutamate(n) + L-Glutamate <=> ADP + Orthophosphate + THF-polyglutamate(n+1) (R04241, EC 6.3.2.17). Catalysed by dihydrofolate synthase / folylpolyglutamate synthase: WPG_0622.

[Modules complete in this genome]
  Adenine ribonucleotide biosynthesis, IMP => ADP,ATP (M00049)
  Pyrimidine ribonucleotide biosynthesis, UMP => UDP/UTP,CDP/CTP (M00052)
  Coenzyme A biosynthesis, pantothenate => CoA (M00120)
  Heme biosynthesis, plants and bacteria, glutamate => heme (M00121)
  Biotin biosynthesis, pimeloyl-ACP/CoA => biotin (M00123)
  Lipoic acid biosynthesis, plants and bacteria, octanoyl-ACP => dihydrolipoyl-E2/H (M00881)
